Path2Models BMID000000142434: Fatty acid biosynthesis
Organism: Propionibacterium acnes HL096PA1
35 reactions and 9 genes.
The model assigns no subsystems; reactions are grouped by the KEGG pathway of their KEGG reaction, so a group may be only a fragment of its pathway. Arrows are two-way because the pipeline did not curate directions.

1. R07765, EC 1.3.1.93
   H(+) + NADH(2-) + (2E)-Octadecenoyl-[acp] <=> Octadecanoyl-[acyl-carrier protein] + NAD(+)  (intracellular)
   Genes: PAGK_0647

2. Hexadecanoyl-[acyl-carrier protein]:malonyl-CoA C-acyltransferase(decarboxylating, oxoacyl- and enoyl-reducing), EC 1.3.1.9, 2.3.1.86
   H(+) + NADH(2-) + trans-Hexadec-2-enoyl-[acp] <=> NAD(+) + palmitoyl-[acyl-carrier protein]  (intracellular)
   Genes: PAGK_0647

3. R07762, EC 2.3.1.179, 2.3.1.199, 2.3.1.41
   CO(2) + 3-Oxostearoyl-[acp] + holo-[acyl-carrier protein] <=> carboxyacetyl-[acyl-carrier protein] + palmitoyl-[acyl-carrier protein]  (intracellular)
   Genes: PAGK_1172

4. Hexadecanoyl-[acyl-carrier protein:malonyl-CoA C-acyltransferase(decarboxylating, oxoacyl- and enoyl-reducing and thioester-hydrolysing), EC 1.3.1.10, 2.3.1.85
   H(+) + trans-Hexadec-2-enoyl-[acp] + NADPH <=> NADP(+) + palmitoyl-[acyl-carrier protein]  (intracellular)
   Genes: PAGK_0647

5. R07763, EC 1.1.1.100
   H(+) + 3-Oxostearoyl-[acp] + NADPH <=> 3-Hydroxyoctadecanoyl-[acp] + NADP(+)  (intracellular)
   Genes: PAGK_0646 or PAGK_1739

6. (3R)-3-Hydroxypalmitoyl-[acyl-carrier-protein]:NADP+ oxidoreductase, EC 1.1.1.100, 2.3.1.85, 2.3.1.86
   H(+) + 3-oxopalmitoyl-[acyl-carrier protein] + NADPH <=> (3R)-3-Hydroxypalmitoyl-[acyl-carrier protein] + NADP(+)  (intracellular)
   Genes: PAGK_0646 or PAGK_1739

7. (3R)-3-Hydroxytetradecanoyl-[acyl-carrier-protein]:NADP+ oxidoreductase, EC 1.1.1.100, 2.3.1.85, 2.3.1.86
   H(+) + 3-Oxotetradecanoyl-[acp] + NADPH <=> (3R)-3-Hydroxytetradecanoyl-[acyl-carrier protein] + NADP(+)  (intracellular)
   Genes: PAGK_0646 or PAGK_1739

8. (3R)-3-Hydroxydodecanoyl-[acyl-carrier-protein]:NADP+ oxidoreductase, EC 1.1.1.100, 2.3.1.85, 2.3.1.86
   H(+) + 3-Oxododecanoyl-[acp] + NADPH <=> (R)-3-Hydroxydodecanoyl-[acp] + NADP(+)  (intracellular)
   Genes: PAGK_0646 or PAGK_1739

9. (3R)-3-Hydroxydecanoyl-[acyl-carrier-protein]:NADP+ oxidoreductase, EC 1.1.1.100, 2.3.1.85, 2.3.1.86
   H(+) + 3-Oxodecanoyl-[acp] + NADPH <=> (3R)-3-Hydroxydecanoyl-[acyl-carrier protein] + NADP(+)  (intracellular)
   Genes: PAGK_0646 or PAGK_1739

10. (3R)-3-Hydroxyoctanoyl-[acyl-carrier-protein]:NADP+ oxidoreductase, EC 1.1.1.100, 2.3.1.85, 2.3.1.86
   H(+) + 3-Oxooctanoyl-[acp] + NADPH <=> (3R)-3-Hydroxyoctanoyl-[acyl-carrier protein] + NADP(+)  (intracellular)
   Genes: PAGK_0646 or PAGK_1739

11. (3R)-3-Hydroxyhexanoyl-[acyl-carrier-protein]:NADP+ oxidoreductase, EC 1.1.1.100, 2.3.1.85, 2.3.1.86
   H(+) + 3-Oxohexanoyl-[acp] + NADPH <=> (R)-3-Hydroxyhexanoyl-[acp] + NADP(+)  (intracellular)
   Genes: PAGK_0646 or PAGK_1739

12. (3R)-3-Hydroxybutanoyl-[acyl-carrier protein]:NADP+ oxidoreductase, EC 1.1.1.100, 2.3.1.85, 2.3.1.86
   H(+) + acetoacetyl-[acyl-carrier protein] + NADPH <=> NADP(+) + (3R)-3-Hydroxybutanoyl-[acyl-carrier protein]  (intracellular)
   Genes: PAGK_0646 or PAGK_1739

13. Tetradecanoyl-[acyl-carrier protein]:malonyl-CoA C-acyltransferase(decarboxylating, oxoacyl- and enoyl-reducing and thioester-hydrolysing), EC 1.3.1.10, 2.3.1.85
   H(+) + trans-Tetradec-2-enoyl-[acp] + NADPH <=> NADP(+) + myristoyl-[acyl-carrier protein]  (intracellular)
   Genes: PAGK_0647

14. Tetradecanoyl-[acyl-carrier protein]:malonyl-[acyl-carrier-protein] C-acyltransferase (decarboxylating), EC 2.3.1.179, 2.3.1.180, 2.3.1.41, 2.3.1.85, 2.3.1.86
   CO(2) + 3-oxopalmitoyl-[acyl-carrier protein] + holo-[acyl-carrier protein] <=> carboxyacetyl-[acyl-carrier protein] + myristoyl-[acyl-carrier protein]  (intracellular)
   Genes: PAGK_1172

15. Acyl-[acyl-carrier-protein]:malonyl-[acyl-carrier-protein] C-acyltransferase (decarboxylating), EC 2.3.1.179, 2.3.1.180, 2.3.1.41, 2.3.1.85, 2.3.1.86
   acetyl-[acyl-carrier protein] + carboxyacetyl-[acyl-carrier protein] <=> acetoacetyl-[acyl-carrier protein] + CO(2) + holo-[acyl-carrier protein]  (intracellular)
   Genes: PAGK_1170 or PAGK_1172

16. acetyl-CoA:[acyl-carrier-protein] S-acetyltransferase, EC 2.3.1.179, 2.3.1.180, 2.3.1.38, 2.3.1.41, 2.3.1.85, 2.3.1.86
   CoA + acetyl-[acyl-carrier protein] <=> acetyl-CoA(4-) + holo-[acyl-carrier protein]  (intracellular)
   Genes: PAGK_1170

17. dodecanoyl-[acyl-carrier-protein]:malonyl-[acyl-carrier-protein] C-acyltransferase (decarboxylating), EC 2.3.1.179, 2.3.1.180, 2.3.1.41, 2.3.1.85, 2.3.1.86
   CO(2) + 3-Oxotetradecanoyl-[acp] + holo-[acyl-carrier protein] <=> carboxyacetyl-[acyl-carrier protein] + a dodecanoyl-[acp]  (intracellular)
   Genes: PAGK_1172

18. Dodecanoyl-[acyl-carrier protein]:malonyl-CoA C-acyltransferase(decarboxylating, oxoacyl- and enoyl-reducing), EC 1.3.1.9, 2.3.1.86
   H(+) + NADH(2-) + trans-Dodec-2-enoyl-[acp] <=> a dodecanoyl-[acp] + NAD(+)  (intracellular)
   Genes: PAGK_0647

19. Dodecanoyl-[acyl-carrier protein]: malonyl-CoA C-acyltransferase(decarboxylating, oxoacyl- and enoyl-reducing and thioester-hydrolysing), EC 1.3.1.10, 2.3.1.85
   H(+) + trans-Dodec-2-enoyl-[acp] + NADPH <=> NADP(+) + a dodecanoyl-[acp]  (intracellular)
   Genes: PAGK_0647

20. Decanoyl-[acyl-carrier protein]:malonyl-CoA C-acyltransferase(decarboxylating, oxoacyl- and enoyl-reducing and thioester-hydrolysing), EC 1.3.1.10, 2.3.1.85
   H(+) + trans-Dec-2-enoyl-[acp] + NADPH <=> decanoyl-[acyl-carrier protein] + NADP(+)  (intracellular)
   Genes: PAGK_0647

21. Decanoyl-[acyl-carrier protein]:malonyl-[acyl-carrier-protein] C-acyltransferase (decarboxylating), EC 2.3.1.179, 2.3.1.180, 2.3.1.41, 2.3.1.85, 2.3.1.86
   CO(2) + 3-Oxododecanoyl-[acp] + holo-[acyl-carrier protein] <=> decanoyl-[acyl-carrier protein] + carboxyacetyl-[acyl-carrier protein]  (intracellular)
   Genes: PAGK_1172

22. Decanoyl-[acyl-carrier protein]:malonyl-CoA C-acyltransferase(decarboxylating, oxoacyl- and enoyl-reducing), EC 1.3.1.9, 2.3.1.86
   H(+) + NADH(2-) + trans-Dec-2-enoyl-[acp] <=> decanoyl-[acyl-carrier protein] + NAD(+)  (intracellular)
   Genes: PAGK_0647

23. Tetradecanoyl-[acyl-carrier protein]:malonyl-CoA C-acyltransferase(decarboxylating, oxoacyl- and enoyl-reducing), EC 1.3.1.9, 2.3.1.86
   H(+) + NADH(2-) + trans-Tetradec-2-enoyl-[acp] <=> myristoyl-[acyl-carrier protein] + NAD(+)  (intracellular)
   Genes: PAGK_0647

24. Octanoyl-[acyl-carrier protein]:malonyl-CoA C-acyltransferase(decarboxylating, oxoacyl- and enoyl-reducing), EC 1.3.1.9, 2.3.1.86
   H(+) + NADH(2-) + trans-Oct-2-enoyl-[acp] <=> NAD(+) + octanoyl-[acyl-carrier protein]  (intracellular)
   Genes: PAGK_0647

25. Hexanoyl-[acyl-carrier protein]:malonyl-CoA C-acyltransferase(decarboxylating, oxoacyl- and enoyl-reducing), EC 1.3.1.9, 2.3.1.86
   H(+) + NADH(2-) + trans-Hex-2-enoyl-[acp] <=> Hexanoyl-[acp] + NAD(+)  (intracellular)
   Genes: PAGK_0647

26. hexanoyl-[acyl-carrier protein]:malonyl-[acyl-carrier-protein] C-acyltransferase (decarboxylating), EC 2.3.1.179, 2.3.1.180, 2.3.1.41, 2.3.1.85, 2.3.1.86
   CO(2) + 3-Oxooctanoyl-[acp] + holo-[acyl-carrier protein] <=> carboxyacetyl-[acyl-carrier protein] + Hexanoyl-[acp]  (intracellular)
   Genes: PAGK_1172

27. Hexanoyl-[acyl-carrier protein]:oxoacyl- and enoyl-reducing and thioester-hydrolysing), EC 1.3.1.10, 2.3.1.85
   H(+) + trans-Hex-2-enoyl-[acp] + NADPH <=> Hexanoyl-[acp] + NADP(+)  (intracellular)
   Genes: PAGK_0647

28. Octanoyl-[acyl-carrier protein]:malonyl-CoA C-acyltransferase(decarboxylating, oxoacyl- and enoyl-reducing and thioester-hydrolysing), EC 1.3.1.10, 2.3.1.85
   H(+) + trans-Oct-2-enoyl-[acp] + NADPH <=> NADP(+) + octanoyl-[acyl-carrier protein]  (intracellular)
   Genes: PAGK_0647

29. Butyryl-[acyl-carrier protein]:malonyl-CoA C-acyltransferase(decarboxylating, oxoacyl- and enoyl-reducing and thioester-hydrolysing), EC 1.3.1.10
   H(+) + But-2-enoyl-[acyl-carrier protein] + NADPH <=> Butyryl-[acp] + NADP(+)  (intracellular)
   Genes: PAGK_0647

30. butyryl-[acyl-carrier protein]:malonyl-[acyl-carrier-protein] C-acyltransferase (decarboxylating), EC 2.3.1.179, 2.3.1.180, 2.3.1.41, 2.3.1.85, 2.3.1.86
   CO(2) + 3-Oxohexanoyl-[acp] + holo-[acyl-carrier protein] <=> carboxyacetyl-[acyl-carrier protein] + Butyryl-[acp]  (intracellular)
   Genes: PAGK_1172

31. Butyryl-[acyl-carrier protein]:malonyl-CoA C-acyltransferase(decarboxylating, oxoacyl- and enoyl-reducing), EC 1.3.1.9, 2.3.1.86
   H(+) + NADH(2-) + But-2-enoyl-[acyl-carrier protein] <=> Butyryl-[acp] + NAD(+)  (intracellular)
   Genes: PAGK_0647

32. Octanoyl-[acyl-carrier protein]:malonyl-[acyl-carrier-protein] C-acyltransferase (decarboxylating), EC 2.3.1.179, 2.3.1.180, 2.3.1.41, 2.3.1.85, 2.3.1.86
   CO(2) + 3-Oxodecanoyl-[acp] + holo-[acyl-carrier protein] <=> carboxyacetyl-[acyl-carrier protein] + octanoyl-[acyl-carrier protein]  (intracellular)
   Genes: PAGK_1172

33. Malonyl-CoA:[acyl-carrier-protein] S-malonyltransferase, EC 2.3.1.0, 2.3.1.39, 2.3.1.85, 2.3.1.86
   CoA + carboxyacetyl-[acyl-carrier protein] <=> malonyl-CoA(5-) + holo-[acyl-carrier protein]  (intracellular)
   Genes: PAGK_1169

34. Acetyl-CoA:carbon-dioxide ligase (ADP-forming), EC 6.4.1.2
   H(+) + malonyl-CoA(5-) + ADP + phosphate <=> acetyl-CoA(4-) + ATP + bicarbonate  (intracellular)
   Genes: PAGK_1648

35. Palmitate:CoA ligase (AMP-forming), EC 6.2.1.12, 6.2.1.3
   diphosphate(3-) + AMP + palmitoyl-CoA <=> palmitate + CoA + ATP  (intracellular)
   Genes: PAGK_0587 or PAGK_2139

Genes: PAGK_0647, PAGK_1172, PAGK_0646, PAGK_1739, PAGK_1170, PAGK_1169, PAGK_0587, PAGK_2139, PAGK_1648